Transport, extracellular in Mus musculus (part 35 of 39)
Subsystem of Mus musculus (SchroederLabWSU/ecMMU1868-TPS), a genome-scale metabolic model of Mus musculus. It holds 6163 reactions and 291 genes.

reaction | equation | compartment | EC | gene rule | PMID
PCHOLOLE_HSABCt_EXP_1: Transport of 1-Oleoylglycerophosphocholine (Delta 9) | ATP [cytoplasm] + H2O [cytoplasm] + 1-Oleoylglycerophosphocholine (Delta 9) [cytoplasm] + 0.446847 prot_Q3TN75 [cytoplasm] -> ADP [cytoplasm] + H+ [cytoplasm] + 1-Oleoylglycerophosphocholine (Delta 9) [extracellular] + Orthophosphate [cytoplasm] | several | - | Abcb4 | -
PCHOLOLE_HSt1e: Transport of 1-Oleoylglycerophosphocholine (Delta 9), Vescicular | 1-Oleoylglycerophosphocholine (Delta 9) [extracellular] -> 1-Oleoylglycerophosphocholine (Delta 9) [cytoplasm] | several | - | - | -
PCHOLOLE_HSABCt_EXP_2: Transport of 1-Oleoylglycerophosphocholine (Delta 9) | ATP [cytoplasm] + H2O [cytoplasm] + 1-Oleoylglycerophosphocholine (Delta 9) [cytoplasm] + 4.98752 prot_Q8BPY1 [cytoplasm] -> ADP [cytoplasm] + H+ [cytoplasm] + 1-Oleoylglycerophosphocholine (Delta 9) [extracellular] + Orthophosphate [cytoplasm] | several | - | Abca1 | -
PCHOLOLE_HSABCt_EXP_3: Transport of 1-Oleoylglycerophosphocholine (Delta 9) | ATP [cytoplasm] + H2O [cytoplasm] + 1-Oleoylglycerophosphocholine (Delta 9) [cytoplasm] + 0.215433 prot_A0A494B9Z8 [cytoplasm] -> ADP [cytoplasm] + H+ [cytoplasm] + 1-Oleoylglycerophosphocholine (Delta 9) [extracellular] + Orthophosphate [cytoplasm] | several | - | Atp8b1 | -
PCHOLOLE_HSABCt_EXP_4: Transport of 1-Oleoylglycerophosphocholine (Delta 9) | ATP [cytoplasm] + H2O [cytoplasm] + 1-Oleoylglycerophosphocholine (Delta 9) [cytoplasm] + 0.426654 prot_E9Q114 [cytoplasm] -> ADP [cytoplasm] + H+ [cytoplasm] + 1-Oleoylglycerophosphocholine (Delta 9) [extracellular] + Orthophosphate [cytoplasm] | several | - | Atp8b2 | -
PCHOLOLE_HSABCt_EXP_5: Transport of 1-Oleoylglycerophosphocholine (Delta 9) | ATP [cytoplasm] + H2O [cytoplasm] + 1-Oleoylglycerophosphocholine (Delta 9) [cytoplasm] + 0.483709 prot_A0A140LHF0 [cytoplasm] -> ADP [cytoplasm] + H+ [cytoplasm] + 1-Oleoylglycerophosphocholine (Delta 9) [extracellular] + Orthophosphate [cytoplasm] | several | - | Atp10a | -
PCHOLPALME_HSABCt_EXP_1: Transport of 1-Palmitoleoylglycerophosphocholine (Delta 9) | ATP [cytoplasm] + H2O [cytoplasm] + 1-Palmitoleoylglycerophosphocholine (Delta 9) [cytoplasm] + 0.446847 prot_Q3TN75 [cytoplasm] -> ADP [cytoplasm] + H+ [cytoplasm] + 1-Palmitoleoylglycerophosphocholine (Delta 9) [extracellular] + Orthophosphate [cytoplasm] | several | - | Abcb4 | -
PCHOLPALME_HSt1e: Transport of 1-Palmitoleoylglycerophosphocholine (Delta 9), Vescicular | 1-Palmitoleoylglycerophosphocholine (Delta 9) [extracellular] -> 1-Palmitoleoylglycerophosphocholine (Delta 9) [cytoplasm] | several | - | - | -
PCHOLPALME_HSABCt_EXP_2: Transport of 1-Palmitoleoylglycerophosphocholine (Delta 9) | ATP [cytoplasm] + H2O [cytoplasm] + 1-Palmitoleoylglycerophosphocholine (Delta 9) [cytoplasm] + 4.98752 prot_Q8BPY1 [cytoplasm] -> ADP [cytoplasm] + H+ [cytoplasm] + 1-Palmitoleoylglycerophosphocholine (Delta 9) [extracellular] + Orthophosphate [cytoplasm] | several | - | Abca1 | -
PCHOLPALME_HSABCt_EXP_3: Transport of 1-Palmitoleoylglycerophosphocholine (Delta 9) | ATP [cytoplasm] + H2O [cytoplasm] + 1-Palmitoleoylglycerophosphocholine (Delta 9) [cytoplasm] + 0.215433 prot_A0A494B9Z8 [cytoplasm] -> ADP [cytoplasm] + H+ [cytoplasm] + 1-Palmitoleoylglycerophosphocholine (Delta 9) [extracellular] + Orthophosphate [cytoplasm] | several | - | Atp8b1 | -
PCHOLPALME_HSABCt_EXP_4: Transport of 1-Palmitoleoylglycerophosphocholine (Delta 9) | ATP [cytoplasm] + H2O [cytoplasm] + 1-Palmitoleoylglycerophosphocholine (Delta 9) [cytoplasm] + 0.426654 prot_E9Q114 [cytoplasm] -> ADP [cytoplasm] + H+ [cytoplasm] + 1-Palmitoleoylglycerophosphocholine (Delta 9) [extracellular] + Orthophosphate [cytoplasm] | several | - | Atp8b2 | -
PCHOLPALME_HSABCt_EXP_5: Transport of 1-Palmitoleoylglycerophosphocholine (Delta 9) | ATP [cytoplasm] + H2O [cytoplasm] + 1-Palmitoleoylglycerophosphocholine (Delta 9) [cytoplasm] + 0.483709 prot_A0A140LHF0 [cytoplasm] -> ADP [cytoplasm] + H+ [cytoplasm] + 1-Palmitoleoylglycerophosphocholine (Delta 9) [extracellular] + Orthophosphate [cytoplasm] | several | - | Atp10a | -
PCHOLSTE_HSABCt_EXP_1: Transport of 1-Stearoylglycerophosphocholine | ATP [cytoplasm] + H2O [cytoplasm] + 1-Stearoylglycerophosphocholine [cytoplasm] + 5.15799 prot_Q3TN75 [cytoplasm] -> ADP [cytoplasm] + H+ [cytoplasm] + 1-Stearoylglycerophosphocholine [extracellular] + Orthophosphate [cytoplasm] | several | - | Abcb4 | -
PCHOLSTE_HSt1e: Transport of 1-Stearoylglycerophosphocholine, Vescicular | 1-Stearoylglycerophosphocholine [extracellular] -> 1-Stearoylglycerophosphocholine [cytoplasm] | several | - | - | -
PCHOLSTE_HSABCt_EXP_2: Transport of 1-Stearoylglycerophosphocholine | ATP [cytoplasm] + H2O [cytoplasm] + 1-Stearoylglycerophosphocholine [cytoplasm] + 40.723 prot_Q8BPY1 [cytoplasm] -> ADP [cytoplasm] + H+ [cytoplasm] + 1-Stearoylglycerophosphocholine [extracellular] + Orthophosphate [cytoplasm] | several | - | Abca1 | -
PCHOLSTE_HSABCt_EXP_3: Transport of 1-Stearoylglycerophosphocholine | ATP [cytoplasm] + H2O [cytoplasm] + 1-Stearoylglycerophosphocholine [cytoplasm] + 0.361163 prot_A0A494B9Z8 [cytoplasm] -> ADP [cytoplasm] + H+ [cytoplasm] + 1-Stearoylglycerophosphocholine [extracellular] + Orthophosphate [cytoplasm] | several | - | Atp8b1 | -
PCHOLSTE_HSABCt_EXP_4: Transport of 1-Stearoylglycerophosphocholine | ATP [cytoplasm] + H2O [cytoplasm] + 1-Stearoylglycerophosphocholine [cytoplasm] + 0.0314695 prot_E9Q114 [cytoplasm] -> ADP [cytoplasm] + H+ [cytoplasm] + 1-Stearoylglycerophosphocholine [extracellular] + Orthophosphate [cytoplasm] | several | - | Atp8b2 | -
PCHOLSTE_HSABCt_EXP_5: Transport of 1-Stearoylglycerophosphocholine | ATP [cytoplasm] + H2O [cytoplasm] + 1-Stearoylglycerophosphocholine [cytoplasm] + 31.0854 prot_A0A140LHF0 [cytoplasm] -> ADP [cytoplasm] + H+ [cytoplasm] + 1-Stearoylglycerophosphocholine [extracellular] + Orthophosphate [cytoplasm] | several | - | Atp10a | -
PCOLLG5HLYStd: Transport of Erythro-5-Hydroxy-L-Lysinium, Diffusion | Erythro-5-Hydroxy-L-Lysine [cytoplasm] -> Erythro-5-Hydroxy-L-Lysine [extracellular] | several | - | - | -
PCOLLG5HLYStd_REV: Transport of Erythro-5-Hydroxy-L-Lysinium, Diffusion (reversible) | Erythro-5-Hydroxy-L-Lysine [extracellular] -> Erythro-5-Hydroxy-L-Lysine [cytoplasm] | several | - | - | -
PCREATte: Transport of Creatine Phosphate, Extracellular (Assumed Diffusion) | Phosphocreatine [cytoplasm] -> Phosphocreatine [extracellular] | several | - | - | -
PCREATte_REV: Transport of Creatine Phosphate, Extracellular (Assumed Diffusion) (reversible) | Phosphocreatine [extracellular] -> Phosphocreatine [cytoplasm] | several | - | - | -
PE12_HSABCt_EXP_1: Transport of 1-Didecanoylglycerophosphoethanolamine (C12:0 Pe) | ATP [cytoplasm] + H2O [cytoplasm] + 1-Didecanoylglycerophosphoethanolamine (C12:0 Pe) [cytoplasm] + 133.885 prot_D6RII8 [cytoplasm] -> ADP [cytoplasm] + H+ [cytoplasm] + 1-Didecanoylglycerophosphoethanolamine (C12:0 Pe) [extracellular] + Orthophosphate [cytoplasm] | several | - | Atp11a | -
PE12_HSt1e: Transport of 1-Didecanoylglycerophosphoethanolamine (C12:0 Pe), Vescicular | 1-Didecanoylglycerophosphoethanolamine (C12:0 Pe) [extracellular] -> 1-Didecanoylglycerophosphoethanolamine (C12:0 Pe) [cytoplasm] | several | - | - | -
PE12_HSABCt_EXP_2: Transport of 1-Didecanoylglycerophosphoethanolamine (C12:0 Pe) | ATP [cytoplasm] + H2O [cytoplasm] + 1-Didecanoylglycerophosphoethanolamine (C12:0 Pe) [cytoplasm] + 514.533 prot_E9QKK8 [cytoplasm] -> ADP [cytoplasm] + H+ [cytoplasm] + 1-Didecanoylglycerophosphoethanolamine (C12:0 Pe) [extracellular] + Orthophosphate [cytoplasm] | several | - | Atp11c | -
PE14_HSABCt_EXP_1: Transport of 1-Myristoylglycerophosphoethanolamine (C14:0 Pe) | ATP [cytoplasm] + H2O [cytoplasm] + 1-Myristoylglycerophosphoethanolamine (C14:0 Pe) [cytoplasm] + 133.885 prot_D6RII8 [cytoplasm] -> ADP [cytoplasm] + H+ [cytoplasm] + 1-Myristoylglycerophosphoethanolamine (C14:0 Pe) [extracellular] + Orthophosphate [cytoplasm] | several | - | Atp11a | -
PE14_HSt1e: Transport of 1-Myristoylglycerophosphoethanolamine (C14:0 Pe), Vescicular | 1-Myristoylglycerophosphoethanolamine (C14:0 Pe) [extracellular] -> 1-Myristoylglycerophosphoethanolamine (C14:0 Pe) [cytoplasm] | several | - | - | -
PE14_HSABCt_EXP_2: Transport of 1-Myristoylglycerophosphoethanolamine (C14:0 Pe) | ATP [cytoplasm] + H2O [cytoplasm] + 1-Myristoylglycerophosphoethanolamine (C14:0 Pe) [cytoplasm] + 514.533 prot_E9QKK8 [cytoplasm] -> ADP [cytoplasm] + H+ [cytoplasm] + 1-Myristoylglycerophosphoethanolamine (C14:0 Pe) [extracellular] + Orthophosphate [cytoplasm] | several | - | Atp11c | -
PE15_HSABCt_EXP_1: Transport of 1-Pentadecanoylglycerophosphoethanolamine (C15:0 Pe) | ATP [cytoplasm] + H2O [cytoplasm] + 1-Pentadecanoylglycerophosphoethanolamine (C15:0 Pe) [cytoplasm] + 133.885 prot_D6RII8 [cytoplasm] -> ADP [cytoplasm] + H+ [cytoplasm] + 1-Pentadecanoylglycerophosphoethanolamine (C15:0 Pe) [extracellular] + Orthophosphate [cytoplasm] | several | - | Atp11a | -
PE15_HSt1e: Transport of 1-Pentadecanoylglycerophosphoethanolamine (C15:0 Pe), Vescicular | 1-Pentadecanoylglycerophosphoethanolamine (C15:0 Pe) [extracellular] -> 1-Pentadecanoylglycerophosphoethanolamine (C15:0 Pe) [cytoplasm] | several | - | - | -
PE15_HSABCt_EXP_2: Transport of 1-Pentadecanoylglycerophosphoethanolamine (C15:0 Pe) | ATP [cytoplasm] + H2O [cytoplasm] + 1-Pentadecanoylglycerophosphoethanolamine (C15:0 Pe) [cytoplasm] + 514.533 prot_E9QKK8 [cytoplasm] -> ADP [cytoplasm] + H+ [cytoplasm] + 1-Pentadecanoylglycerophosphoethanolamine (C15:0 Pe) [extracellular] + Orthophosphate [cytoplasm] | several | - | Atp11c | -
PE161_HSABCt_EXP_1: Transport of 1-Hexadecenoylglycerophosphoethanolamine (C16:1 Pe, Delta 9) | ATP [cytoplasm] + H2O [cytoplasm] + 1-Hexadecenoylglycerophosphoethanolamine (C16:1 Pe, Delta 9) [cytoplasm] + 133.885 prot_D6RII8 [cytoplasm] -> ADP [cytoplasm] + H+ [cytoplasm] + 1-Hexadecenoylglycerophosphoethanolamine (C16:1 Pe, Delta 9) [extracellular] + Orthophosphate [cytoplasm] | several | - | Atp11a | -
PE161_HSt1e: Transport of 1-Hexadecenoylglycerophosphoethanolamine (C16:1 Pe, Delta 9), Vescicular | 1-Hexadecenoylglycerophosphoethanolamine (C16:1 Pe, Delta 9) [extracellular] -> 1-Hexadecenoylglycerophosphoethanolamine (C16:1 Pe, Delta 9) [cytoplasm] | several | - | - | -
PE161_HSABCt_EXP_2: Transport of 1-Hexadecenoylglycerophosphoethanolamine (C16:1 Pe, Delta 9) | ATP [cytoplasm] + H2O [cytoplasm] + 1-Hexadecenoylglycerophosphoethanolamine (C16:1 Pe, Delta 9) [cytoplasm] + 514.533 prot_E9QKK8 [cytoplasm] -> ADP [cytoplasm] + H+ [cytoplasm] + 1-Hexadecenoylglycerophosphoethanolamine (C16:1 Pe, Delta 9) [extracellular] + Orthophosphate [cytoplasm] | several | - | Atp11c | -
PE17_HSABCt_EXP_1: Transport of 1-Heptadecanoylglycerophosphoethanolamine (C17:0 Pe) | ATP [cytoplasm] + H2O [cytoplasm] + 1-Heptadecanoylglycerophosphoethanolamine (C17:0 Pe) [cytoplasm] + 133.885 prot_D6RII8 [cytoplasm] -> ADP [cytoplasm] + H+ [cytoplasm] + 1-Heptadecanoylglycerophosphoethanolamine (C17:0 Pe) [extracellular] + Orthophosphate [cytoplasm] | several | - | Atp11a | -
PE17_HSt1e: Transport of 1-Heptadecanoylglycerophosphoethanolamine (C17:0 Pe), Vescicular | 1-Heptadecanoylglycerophosphoethanolamine (C17:0 Pe) [extracellular] -> 1-Heptadecanoylglycerophosphoethanolamine (C17:0 Pe) [cytoplasm] | several | - | - | -
PE17_HSABCt_EXP_2: Transport of 1-Heptadecanoylglycerophosphoethanolamine (C17:0 Pe) | ATP [cytoplasm] + H2O [cytoplasm] + 1-Heptadecanoylglycerophosphoethanolamine (C17:0 Pe) [cytoplasm] + 514.533 prot_E9QKK8 [cytoplasm] -> ADP [cytoplasm] + H+ [cytoplasm] + 1-Heptadecanoylglycerophosphoethanolamine (C17:0 Pe) [extracellular] + Orthophosphate [cytoplasm] | several | - | Atp11c | -
PE203_HSABCt_EXP_1: 1-Eicosatrienoylglycerophosphoethanolamine (Delta 11, 14, 17), Lpe (20:3) | ATP [cytoplasm] + H2O [cytoplasm] + 1-Eicosatrienoylglycerophosphoethanolamine (Delta 11, 14, 17), Lpe (20:3) [cytoplasm] + 133.885 prot_D6RII8 [cytoplasm] -> ADP [cytoplasm] + H+ [cytoplasm] + 1-Eicosatrienoylglycerophosphoethanolamine (Delta 11, 14, 17), Lpe (20:3) [extracellular] + Orthophosphate [cytoplasm] | several | - | Atp11a | -
PE203_HSt1e: 1-Eicosatrienoylglycerophosphoethanolamine (Delta 11, 14, 17), Lpe (20:3), Vescicular | 1-Eicosatrienoylglycerophosphoethanolamine (Delta 11, 14, 17), Lpe (20:3) [extracellular] -> 1-Eicosatrienoylglycerophosphoethanolamine (Delta 11, 14, 17), Lpe (20:3) [cytoplasm] | several | - | - | -
PE203_HSABCt_EXP_2: 1-Eicosatrienoylglycerophosphoethanolamine (Delta 11, 14, 17), Lpe (20:3) | ATP [cytoplasm] + H2O [cytoplasm] + 1-Eicosatrienoylglycerophosphoethanolamine (Delta 11, 14, 17), Lpe (20:3) [cytoplasm] + 514.533 prot_E9QKK8 [cytoplasm] -> ADP [cytoplasm] + H+ [cytoplasm] + 1-Eicosatrienoylglycerophosphoethanolamine (Delta 11, 14, 17), Lpe (20:3) [extracellular] + Orthophosphate [cytoplasm] | several | - | Atp11c | -
PE224_HSte: Transport of 1-Docosatetraenoyglycerophosphoethanolamine (22:4, Delta 7, 10, 13, 16) | 1-Docosatetraenoyglycerophosphoethanolamine (22:4, Delta 7, 10, 13, 16) [extracellular] -> 1-Docosatetraenoyglycerophosphoethanolamine (22:4, Delta 7, 10, 13, 16) [cytoplasm] | several | - | - | -
PE224_HSte_REV: Transport of 1-Docosatetraenoyglycerophosphoethanolamine (22:4, Delta 7, 10, 13, 16) (reversible) | 1-Docosatetraenoyglycerophosphoethanolamine (22:4, Delta 7, 10, 13, 16) [cytoplasm] -> 1-Docosatetraenoyglycerophosphoethanolamine (22:4, Delta 7, 10, 13, 16) [extracellular] | several | - | - | -
PE226_HSABCt_EXP_1: Transport of 1-Docosahexenoylglyceroethanolamine (Delta 4, 7, 10, 13, 16, 19), Lpe (22:6) | ATP [cytoplasm] + H2O [cytoplasm] + 1-Docosahexenoylglyceroethanolamine (Delta 4, 7, 10, 13, 16, 19), Lpe (22:6) [cytoplasm] + 133.885 prot_D6RII8 [cytoplasm] -> ADP [cytoplasm] + H+ [cytoplasm] + 1-Docosahexenoylglyceroethanolamine (Delta 4, 7, 10, 13, 16, 19), Lpe (22:6) [extracellular] + Orthophosphate [cytoplasm] | several | - | Atp11a | -
PE226_HSt1e: Transport of 1-Docosahexenoylglyceroethanolamine (Delta 4, 7, 10, 13, 16, 19), Lpe (22:6), Vescicular | 1-Docosahexenoylglyceroethanolamine (Delta 4, 7, 10, 13, 16, 19), Lpe (22:6) [extracellular] -> 1-Docosahexenoylglyceroethanolamine (Delta 4, 7, 10, 13, 16, 19), Lpe (22:6) [cytoplasm] | several | - | - | -
PE226_HSABCt_EXP_2: Transport of 1-Docosahexenoylglyceroethanolamine (Delta 4, 7, 10, 13, 16, 19), Lpe (22:6) | ATP [cytoplasm] + H2O [cytoplasm] + 1-Docosahexenoylglyceroethanolamine (Delta 4, 7, 10, 13, 16, 19), Lpe (22:6) [cytoplasm] + 514.533 prot_E9QKK8 [cytoplasm] -> ADP [cytoplasm] + H+ [cytoplasm] + 1-Docosahexenoylglyceroethanolamine (Delta 4, 7, 10, 13, 16, 19), Lpe (22:6) [extracellular] + Orthophosphate [cytoplasm] | several | - | Atp11c | -
PE2LINL_HSABCt_EXP_1: Transport of 2-Linoleoylglycerophosphoethanolamine | ATP [cytoplasm] + H2O [cytoplasm] + 2-Linoleoylglycerophosphoethanolamine [cytoplasm] + 133.885 prot_D6RII8 [cytoplasm] -> ADP [cytoplasm] + H+ [cytoplasm] + 2-Linoleoylglycerophosphoethanolamine [extracellular] + Orthophosphate [cytoplasm] | several | - | Atp11a | -
PE2LINL_HSt1e: Transport of 2-Linoleoylglycerophosphoethanolamine, Vescicular | 2-Linoleoylglycerophosphoethanolamine [extracellular] -> 2-Linoleoylglycerophosphoethanolamine [cytoplasm] | several | - | - | -
PE2LINL_HSABCt_EXP_2: Transport of 2-Linoleoylglycerophosphoethanolamine | ATP [cytoplasm] + H2O [cytoplasm] + 2-Linoleoylglycerophosphoethanolamine [cytoplasm] + 514.533 prot_E9QKK8 [cytoplasm] -> ADP [cytoplasm] + H+ [cytoplasm] + 2-Linoleoylglycerophosphoethanolamine [extracellular] + Orthophosphate [cytoplasm] | several | - | Atp11c | -
PEAR_HSABCt_EXP_1: Transport of 1-Arachidonoyl-Sn-Glycero-3-Phosphoethanolamine | ATP [cytoplasm] + H2O [cytoplasm] + 1-Arachidonoyl-Sn-Glycero-3-Phosphoethanolamine [cytoplasm] + 0.319857 prot_D6RII8 [cytoplasm] -> ADP [cytoplasm] + H+ [cytoplasm] + 1-Arachidonoyl-Sn-Glycero-3-Phosphoethanolamine [extracellular] + Orthophosphate [cytoplasm] | several | - | Atp11a | -
PEAR_HSt1e: Transport of 1-Arachidonoyl-Sn-Glycero-3-Phosphoethanolamine, Vescicular | 1-Arachidonoyl-Sn-Glycero-3-Phosphoethanolamine [extracellular] -> 1-Arachidonoyl-Sn-Glycero-3-Phosphoethanolamine [cytoplasm] | several | - | - | -
PEAR_HSABCt_EXP_2: Transport of 1-Arachidonoyl-Sn-Glycero-3-Phosphoethanolamine | ATP [cytoplasm] + H2O [cytoplasm] + 1-Arachidonoyl-Sn-Glycero-3-Phosphoethanolamine [cytoplasm] + 3.28313 prot_E9QKK8 [cytoplasm] -> ADP [cytoplasm] + H+ [cytoplasm] + 1-Arachidonoyl-Sn-Glycero-3-Phosphoethanolamine [extracellular] + Orthophosphate [cytoplasm] | several | - | Atp11c | -
PEDH203_HSABCt_EXP_1: Transport of 1-Dihomo-Linolenoylglycerophosphoethanolamine (20:3, Delta 8, 11, 14) | ATP [cytoplasm] + H2O [cytoplasm] + 1-Dihomo-Linolenoylglycerophosphoethanolamine (20:3, Delta 8, 11, 14) [cytoplasm] + 133.885 prot_D6RII8 [cytoplasm] -> ADP [cytoplasm] + H+ [cytoplasm] + 1-Dihomo-Linolenoylglycerophosphoethanolamine (20:3, Delta 8, 11, 14) [extracellular] + Orthophosphate [cytoplasm] | several | - | Atp11a | -
PEDH203_HSt1e: Transport of 1-Dihomo-Linolenoylglycerophosphoethanolamine (20:3, Delta 8, 11, 14), Vescicular | 1-Dihomo-Linolenoylglycerophosphoethanolamine (20:3, Delta 8, 11, 14) [extracellular] -> 1-Dihomo-Linolenoylglycerophosphoethanolamine (20:3, Delta 8, 11, 14) [cytoplasm] | several | - | - | -
PEDH203_HSABCt_EXP_2: Transport of 1-Dihomo-Linolenoylglycerophosphoethanolamine (20:3, Delta 8, 11, 14) | ATP [cytoplasm] + H2O [cytoplasm] + 1-Dihomo-Linolenoylglycerophosphoethanolamine (20:3, Delta 8, 11, 14) [cytoplasm] + 514.533 prot_E9QKK8 [cytoplasm] -> ADP [cytoplasm] + H+ [cytoplasm] + 1-Dihomo-Linolenoylglycerophosphoethanolamine (20:3, Delta 8, 11, 14) [extracellular] + Orthophosphate [cytoplasm] | several | - | Atp11c | -
PELINL_HSABCt_EXP_1: Transport of 1-Linoleoylglycerophosphoethanolamine (Delta 9, 12) | ATP [cytoplasm] + H2O [cytoplasm] + 1-Linoleoylglycerophosphoethanolamine (Delta 9,12) [cytoplasm] + 133.885 prot_D6RII8 [cytoplasm] -> ADP [cytoplasm] + H+ [cytoplasm] + 1-Linoleoylglycerophosphoethanolamine (Delta 9,12) [extracellular] + Orthophosphate [cytoplasm] | several | - | Atp11a | -
PELINL_HSt1e: Transport of 1-Linoleoylglycerophosphoethanolamine (Delta 9, 12), Vescicular | 1-Linoleoylglycerophosphoethanolamine (Delta 9,12) [extracellular] -> 1-Linoleoylglycerophosphoethanolamine (Delta 9,12) [cytoplasm] | several | - | - | -
PELINL_HSABCt_EXP_2: Transport of 1-Linoleoylglycerophosphoethanolamine (Delta 9, 12) | ATP [cytoplasm] + H2O [cytoplasm] + 1-Linoleoylglycerophosphoethanolamine (Delta 9,12) [cytoplasm] + 514.533 prot_E9QKK8 [cytoplasm] -> ADP [cytoplasm] + H+ [cytoplasm] + 1-Linoleoylglycerophosphoethanolamine (Delta 9,12) [extracellular] + Orthophosphate [cytoplasm] | several | - | Atp11c | -
PELPALM_HSABCt_EXP_1: Transport of 1-Palmitoylglycerophosphoethanolamine | ATP [cytoplasm] + H2O [cytoplasm] + 1-Palmitoylglycerophosphoethanolamine [cytoplasm] + 133.885 prot_D6RII8 [cytoplasm] -> ADP [cytoplasm] + H+ [cytoplasm] + 1-Palmitoylglycerophosphoethanolamine [extracellular] + Orthophosphate [cytoplasm] | several | - | Atp11a | -
PELPALM_HSt1e: Transport of 1-Palmitoylglycerophosphoethanolamine, Vescicular | 1-Palmitoylglycerophosphoethanolamine [extracellular] -> 1-Palmitoylglycerophosphoethanolamine [cytoplasm] | several | - | - | -
PELPALM_HSABCt_EXP_2: Transport of 1-Palmitoylglycerophosphoethanolamine | ATP [cytoplasm] + H2O [cytoplasm] + 1-Palmitoylglycerophosphoethanolamine [cytoplasm] + 514.533 prot_E9QKK8 [cytoplasm] -> ADP [cytoplasm] + H+ [cytoplasm] + 1-Palmitoylglycerophosphoethanolamine [extracellular] + Orthophosphate [cytoplasm] | several | - | Atp11c | -
PEOLE_HSABCt_EXP_1: Transport of 1-Oleoylglycerophosphoethanolamine (Delta 9) | ATP [cytoplasm] + H2O [cytoplasm] + 1-Oleoylglycerophosphoethanolamine (Delta 9) [cytoplasm] + 133.885 prot_D6RII8 [cytoplasm] -> ADP [cytoplasm] + H+ [cytoplasm] + 1-Oleoylglycerophosphoethanolamine (Delta 9) [extracellular] + Orthophosphate [cytoplasm] | several | - | Atp11a | -
PEOLE_HSt1e: Transport of 1-Oleoylglycerophosphoethanolamine (Delta 9), Vescicular | 1-Oleoylglycerophosphoethanolamine (Delta 9) [extracellular] -> 1-Oleoylglycerophosphoethanolamine (Delta 9) [cytoplasm] | several | - | - | -
PEOLE_HSABCt_EXP_2: Transport of 1-Oleoylglycerophosphoethanolamine (Delta 9) | ATP [cytoplasm] + H2O [cytoplasm] + 1-Oleoylglycerophosphoethanolamine (Delta 9) [cytoplasm] + 514.533 prot_E9QKK8 [cytoplasm] -> ADP [cytoplasm] + H+ [cytoplasm] + 1-Oleoylglycerophosphoethanolamine (Delta 9) [extracellular] + Orthophosphate [cytoplasm] | several | - | Atp11c | -
PEPALM_HSASBCt_EXP_1: Transport of 1-Palmitoylglycerophosphocholine | ATP [cytoplasm] + H2O [cytoplasm] + 1-Palmitoylglycerophosphocholine [cytoplasm] + 5.40067 prot_Q3TN75 [cytoplasm] -> ADP [cytoplasm] + H+ [cytoplasm] + 1-Palmitoylglycerophosphocholine [extracellular] + Orthophosphate [cytoplasm] | several | - | Abcb4 | -
PEPALM_HSt1e: Transport of 1-Palmitoylglycerophosphocholine, Vescicular | 1-Palmitoylglycerophosphocholine [extracellular] -> 1-Palmitoylglycerophosphocholine [cytoplasm] | several | - | - | -
PEPALM_HSASBCt_EXP_2: Transport of 1-Palmitoylglycerophosphocholine | ATP [cytoplasm] + H2O [cytoplasm] + 1-Palmitoylglycerophosphocholine [cytoplasm] + 37.1154 prot_Q8BPY1 [cytoplasm] -> ADP [cytoplasm] + H+ [cytoplasm] + 1-Palmitoylglycerophosphocholine [extracellular] + Orthophosphate [cytoplasm] | several | - | Abca1 | -
PEPALM_HSASBCt_EXP_3: Transport of 1-Palmitoylglycerophosphocholine | ATP [cytoplasm] + H2O [cytoplasm] + 1-Palmitoylglycerophosphocholine [cytoplasm] + 0.320918 prot_A0A494B9Z8 [cytoplasm] -> ADP [cytoplasm] + H+ [cytoplasm] + 1-Palmitoylglycerophosphocholine [extracellular] + Orthophosphate [cytoplasm] | several | - | Atp8b1 | -
PEPALM_HSASBCt_EXP_4: Transport of 1-Palmitoylglycerophosphocholine | ATP [cytoplasm] + H2O [cytoplasm] + 1-Palmitoylglycerophosphocholine [cytoplasm] + 0.0259727 prot_E9Q114 [cytoplasm] -> ADP [cytoplasm] + H+ [cytoplasm] + 1-Palmitoylglycerophosphocholine [extracellular] + Orthophosphate [cytoplasm] | several | - | Atp8b2 | -
PEPALM_HSASBCt_EXP_5: Transport of 1-Palmitoylglycerophosphocholine | ATP [cytoplasm] + H2O [cytoplasm] + 1-Palmitoylglycerophosphocholine [cytoplasm] + 28.9637 prot_A0A140LHF0 [cytoplasm] -> ADP [cytoplasm] + H+ [cytoplasm] + 1-Palmitoylglycerophosphocholine [extracellular] + Orthophosphate [cytoplasm] | several | - | Atp10a | -
PERILLYLte: Xenobiotic transport | Perillyl Alcohol [extracellular] -> Perillyl Alcohol [cytoplasm] | several | - | - | -
PERILLYLte_REV: Xenobiotic transport (reversible) | Perillyl Alcohol [cytoplasm] -> Perillyl Alcohol [extracellular] | several | - | - | -
PESTE_HSABCt_EXP_1: Transport of 1-Stearoylglycerophosphoethanolamine | ATP [cytoplasm] + H2O [cytoplasm] + 1-Stearoylglycerophosphoethanolamine [cytoplasm] + 1.24541 prot_D6RII8 [cytoplasm] -> ADP [cytoplasm] + H+ [cytoplasm] + 1-Stearoylglycerophosphoethanolamine [extracellular] + Orthophosphate [cytoplasm] | several | - | Atp11a | -
PESTE_HSt1e: Transport of 1-Stearoylglycerophosphoethanolamine, Vescicular | 1-Stearoylglycerophosphoethanolamine [extracellular] -> 1-Stearoylglycerophosphoethanolamine [cytoplasm] | several | - | - | -
PESTE_HSABCt_EXP_2: Transport of 1-Stearoylglycerophosphoethanolamine | ATP [cytoplasm] + H2O [cytoplasm] + 1-Stearoylglycerophosphoethanolamine [cytoplasm] + 6.62514 prot_E9QKK8 [cytoplasm] -> ADP [cytoplasm] + H+ [cytoplasm] + 1-Stearoylglycerophosphoethanolamine [extracellular] + Orthophosphate [cytoplasm] | several | - | Atp11c | -
PGLYCABCte: Phosphatidylglycerol Transport by ABCa3 | ATP [cytoplasm] + H2O [cytoplasm] + Phosphatidylglycerol [cytoplasm] + 2.64112 prot_Q3TN91 [cytoplasm] -> ADP [cytoplasm] + H+ [cytoplasm] + Phosphatidylglycerol [extracellular] + Orthophosphate [cytoplasm] | several | - | Abca3 | -
PGLYCt: Phosphatidylglycerol Transport | Phosphatidylglycerol [extracellular] -> Phosphatidylglycerol [cytoplasm] | several | - | - | -
PGLYCt_REV: Phosphatidylglycerol Transport (reversible) | Phosphatidylglycerol [cytoplasm] -> Phosphatidylglycerol [extracellular] | several | - | - | -
PHACGLYt: Transport of Phenylacetylglycine, Extracellular | Phenylacetylglycine [cytoplasm] -> Phenylacetylglycine [extracellular] | several | - | - | -
PHACGLYt_REV: Transport of Phenylacetylglycine, Extracellular (reversible) | Phenylacetylglycine [extracellular] -> Phenylacetylglycine [cytoplasm] | several | - | - | -
PHEACGLNt: PHEACGLN extracellular transport via diffusion | (2S)-4-Carbamoyl-2-(2-Phenylacetamido)Butanoate [cytoplasm] -> (2S)-4-Carbamoyl-2-(2-Phenylacetamido)Butanoate [extracellular] | several | - | - | -
PHEACGLNt_REV: PHEACGLN extracellular transport via diffusion (reversible) | (2S)-4-Carbamoyl-2-(2-Phenylacetamido)Butanoate [extracellular] -> (2S)-4-Carbamoyl-2-(2-Phenylacetamido)Butanoate [cytoplasm] | several | - | - | -
PHEASNMETt_EXP_1: Transport of PheAsnMet, Extracellular | H+ [extracellular] + Phenylalanyl-Asparaginyl-Methionine [extracellular] + 1.64475 prot_Q14BA3 [cytoplasm] -> H+ [cytoplasm] + Phenylalanyl-Asparaginyl-Methionine [cytoplasm] | several | - | Slc15a1 | -
PHEASNMETt_REV_EXP_1: Transport of PheAsnMet, Extracellular (reversible) | H+ [cytoplasm] + Phenylalanyl-Asparaginyl-Methionine [cytoplasm] + 1.64475 prot_Q14BA3 [cytoplasm] -> H+ [extracellular] + Phenylalanyl-Asparaginyl-Methionine [extracellular] | several | - | Slc15a1 | -
PHEASNMETt_EXP_2: Transport of PheAsnMet, Extracellular | H+ [extracellular] + Phenylalanyl-Asparaginyl-Methionine [extracellular] + 0.147078 prot_Q8VEK9 [cytoplasm] -> H+ [cytoplasm] + Phenylalanyl-Asparaginyl-Methionine [cytoplasm] | several | - | Slc15a2 | -
PHEASNMETt_REV_EXP_2: Transport of PheAsnMet, Extracellular (reversible) | H+ [cytoplasm] + Phenylalanyl-Asparaginyl-Methionine [cytoplasm] + 0.147078 prot_Q8VEK9 [cytoplasm] -> H+ [extracellular] + Phenylalanyl-Asparaginyl-Methionine [extracellular] | several | - | Slc15a2 | -
PHEASPt_EXP_1: Transport of PheAsp, Extracellular | H+ [extracellular] + Phenylalanyl-Aspartate [extracellular] + 1.38541 prot_Q14BA3 [cytoplasm] -> H+ [cytoplasm] + Phenylalanyl-Aspartate [cytoplasm] | several | - | Slc15a1 | -
PHEASPt_REV_EXP_1: Transport of PheAsp, Extracellular (reversible) | H+ [cytoplasm] + Phenylalanyl-Aspartate [cytoplasm] + 1.38541 prot_Q14BA3 [cytoplasm] -> H+ [extracellular] + Phenylalanyl-Aspartate [extracellular] | several | - | Slc15a1 | -
PHEASPt_EXP_2: Transport of PheAsp, Extracellular | H+ [extracellular] + Phenylalanyl-Aspartate [extracellular] + 0.110587 prot_Q8VEK9 [cytoplasm] -> H+ [cytoplasm] + Phenylalanyl-Aspartate [cytoplasm] | several | - | Slc15a2 | -
PHEASPt_REV_EXP_2: Transport of PheAsp, Extracellular (reversible) | H+ [cytoplasm] + Phenylalanyl-Aspartate [cytoplasm] + 0.110587 prot_Q8VEK9 [cytoplasm] -> H+ [extracellular] + Phenylalanyl-Aspartate [extracellular] | several | - | Slc15a2 | -
PHEGLNPHEt_EXP_1: Transport of PheGlnPhe, Extracellular | H+ [extracellular] + Phenylalanyl-Glutaminyl-Phenylalanine [extracellular] + 1.66806 prot_Q14BA3 [cytoplasm] -> H+ [cytoplasm] + Phenylalanyl-Glutaminyl-Phenylalanine [cytoplasm] | several | - | Slc15a1 | -
PHEGLNPHEt_REV_EXP_1: Transport of PheGlnPhe, Extracellular (reversible) | H+ [cytoplasm] + Phenylalanyl-Glutaminyl-Phenylalanine [cytoplasm] + 1.66806 prot_Q14BA3 [cytoplasm] -> H+ [extracellular] + Phenylalanyl-Glutaminyl-Phenylalanine [extracellular] | several | - | Slc15a1 | -
PHEGLNPHEt_EXP_2: Transport of PheGlnPhe, Extracellular | H+ [extracellular] + Phenylalanyl-Glutaminyl-Phenylalanine [extracellular] + 0.165538 prot_Q8VEK9 [cytoplasm] -> H+ [cytoplasm] + Phenylalanyl-Glutaminyl-Phenylalanine [cytoplasm] | several | - | Slc15a2 | -
PHEGLNPHEt_REV_EXP_2: Transport of PheGlnPhe, Extracellular (reversible) | H+ [cytoplasm] + Phenylalanyl-Glutaminyl-Phenylalanine [cytoplasm] + 0.165538 prot_Q8VEK9 [cytoplasm] -> H+ [extracellular] + Phenylalanyl-Glutaminyl-Phenylalanine [extracellular] | several | - | Slc15a2 | -
PHELEUASPt_EXP_1: Transport of PheLeuAsp, Extracellular | H+ [extracellular] + Phenylalanyl-Leucyl-Aspartate [extracellular] + 2.34673 prot_Q14BA3 [cytoplasm] -> H+ [cytoplasm] + Phenylalanyl-Leucyl-Aspartate [cytoplasm] | several | - | Slc15a1 | -
PHELEUASPt_REV_EXP_1: Transport of PheLeuAsp, Extracellular (reversible) | H+ [cytoplasm] + Phenylalanyl-Leucyl-Aspartate [cytoplasm] + 2.34673 prot_Q14BA3 [cytoplasm] -> H+ [extracellular] + Phenylalanyl-Leucyl-Aspartate [extracellular] | several | - | Slc15a1 | -
PHELEUASPt_EXP_2: Transport of PheLeuAsp, Extracellular | H+ [extracellular] + Phenylalanyl-Leucyl-Aspartate [extracellular] + 0.81107 prot_Q8VEK9 [cytoplasm] -> H+ [cytoplasm] + Phenylalanyl-Leucyl-Aspartate [cytoplasm] | several | - | Slc15a2 | -
PHELEUASPt_REV_EXP_2: Transport of PheLeuAsp, Extracellular (reversible) | H+ [cytoplasm] + Phenylalanyl-Leucyl-Aspartate [cytoplasm] + 0.81107 prot_Q8VEK9 [cytoplasm] -> H+ [extracellular] + Phenylalanyl-Leucyl-Aspartate [extracellular] | several | - | Slc15a2 | -
PHELEUHISt_EXP_1: Transport of PheLeuHis, Extracellular | H+ [extracellular] + Phenylalanyl-Leucyl-Histidine [extracellular] + 3.87914 prot_Q14BA3 [cytoplasm] -> H+ [cytoplasm] + Phenylalanyl-Leucyl-Histidine [cytoplasm] | several | - | Slc15a1 | -
PHELEUHISt_REV_EXP_1: Transport of PheLeuHis, Extracellular (reversible) | H+ [cytoplasm] + Phenylalanyl-Leucyl-Histidine [cytoplasm] + 3.87914 prot_Q14BA3 [cytoplasm] -> H+ [extracellular] + Phenylalanyl-Leucyl-Histidine [extracellular] | several | - | Slc15a1 | -
PHELEUHISt_EXP_2: Transport of PheLeuHis, Extracellular | H+ [extracellular] + Phenylalanyl-Leucyl-Histidine [extracellular] + 0.414914 prot_Q8VEK9 [cytoplasm] -> H+ [cytoplasm] + Phenylalanyl-Leucyl-Histidine [cytoplasm] | several | - | Slc15a2 | -
PHELEUHISt_REV_EXP_2: Transport of PheLeuHis, Extracellular (reversible) | H+ [cytoplasm] + Phenylalanyl-Leucyl-Histidine [cytoplasm] + 0.414914 prot_Q8VEK9 [cytoplasm] -> H+ [extracellular] + Phenylalanyl-Leucyl-Histidine [extracellular] | several | - | Slc15a2 | -
PHELEUt_EXP_1: Transport of PheLeu, Extracellular | H+ [extracellular] + Phenylalanyl-Leucine [extracellular] + 1.65893 prot_Q14BA3 [cytoplasm] -> H+ [cytoplasm] + Phenylalanyl-Leucine [cytoplasm] | several | - | Slc15a1 | -
PHELEUt_REV_EXP_1: Transport of PheLeu, Extracellular (reversible) | H+ [cytoplasm] + Phenylalanyl-Leucine [cytoplasm] + 1.65893 prot_Q14BA3 [cytoplasm] -> H+ [extracellular] + Phenylalanyl-Leucine [extracellular] | several | - | Slc15a1 | -
PHELEUt_EXP_2: Transport of PheLeu, Extracellular | H+ [extracellular] + Phenylalanyl-Leucine [extracellular] + 0.126638 prot_Q8VEK9 [cytoplasm] -> H+ [cytoplasm] + Phenylalanyl-Leucine [cytoplasm] | several | - | Slc15a2 | -
PHELEUt_REV_EXP_2: Transport of PheLeu, Extracellular (reversible) | H+ [cytoplasm] + Phenylalanyl-Leucine [cytoplasm] + 0.126638 prot_Q8VEK9 [cytoplasm] -> H+ [extracellular] + Phenylalanyl-Leucine [extracellular] | several | - | Slc15a2 | -
PHELYSALAt_EXP_1: Transport of PheLysAla, Extracellular | H+ [extracellular] + Phenylalanyl-Lysyl-Alanine [extracellular] + 2.28937 prot_Q14BA3 [cytoplasm] -> H+ [cytoplasm] + Phenylalanyl-Lysyl-Alanine [cytoplasm] | several | - | Slc15a1 | -
PHELYSALAt_REV_EXP_1: Transport of PheLysAla, Extracellular (reversible) | H+ [cytoplasm] + Phenylalanyl-Lysyl-Alanine [cytoplasm] + 2.28937 prot_Q14BA3 [cytoplasm] -> H+ [extracellular] + Phenylalanyl-Lysyl-Alanine [extracellular] | several | - | Slc15a1 | -
PHELYSALAt_EXP_2: Transport of PheLysAla, Extracellular | H+ [extracellular] + Phenylalanyl-Lysyl-Alanine [extracellular] + 0.217226 prot_Q8VEK9 [cytoplasm] -> H+ [cytoplasm] + Phenylalanyl-Lysyl-Alanine [cytoplasm] | several | - | Slc15a2 | -
PHELYSALAt_REV_EXP_2: Transport of PheLysAla, Extracellular (reversible) | H+ [cytoplasm] + Phenylalanyl-Lysyl-Alanine [cytoplasm] + 0.217226 prot_Q8VEK9 [cytoplasm] -> H+ [extracellular] + Phenylalanyl-Lysyl-Alanine [extracellular] | several | - | Slc15a2 | -
PHELYSPROt_EXP_1: Transport of PheLysPro, Extracellular | H+ [extracellular] + Phenylalanyl-Lysyl-Proline [extracellular] + 2.57183 prot_Q14BA3 [cytoplasm] -> H+ [cytoplasm] + Phenylalanyl-Lysyl-Proline [cytoplasm] | several | - | Slc15a1 | -
PHELYSPROt_REV_EXP_1: Transport of PheLysPro, Extracellular (reversible) | H+ [cytoplasm] + Phenylalanyl-Lysyl-Proline [cytoplasm] + 2.57183 prot_Q14BA3 [cytoplasm] -> H+ [extracellular] + Phenylalanyl-Lysyl-Proline [extracellular] | several | - | Slc15a1 | -
PHELYSPROt_EXP_2: Transport of PheLysPro, Extracellular | H+ [extracellular] + Phenylalanyl-Lysyl-Proline [extracellular] + 0.243806 prot_Q8VEK9 [cytoplasm] -> H+ [cytoplasm] + Phenylalanyl-Lysyl-Proline [cytoplasm] | several | - | Slc15a2 | -
PHELYSPROt_REV_EXP_2: Transport of PheLysPro, Extracellular (reversible) | H+ [cytoplasm] + Phenylalanyl-Lysyl-Proline [cytoplasm] + 0.243806 prot_Q8VEK9 [cytoplasm] -> H+ [extracellular] + Phenylalanyl-Lysyl-Proline [extracellular] | several | - | Slc15a2 | -
PHEPHEASNt_EXP_1: Transport of PhePheAsn, Extracellular | H+ [extracellular] + Phenylalanyl-Phenylalaninyl-Asparagine [extracellular] + 2.34673 prot_Q14BA3 [cytoplasm] -> H+ [cytoplasm] + Phenylalanyl-Phenylalaninyl-Asparagine [cytoplasm] | several | - | Slc15a1 | -
PHEPHEASNt_REV_EXP_1: Transport of PhePheAsn, Extracellular (reversible) | H+ [cytoplasm] + Phenylalanyl-Phenylalaninyl-Asparagine [cytoplasm] + 2.34673 prot_Q14BA3 [cytoplasm] -> H+ [extracellular] + Phenylalanyl-Phenylalaninyl-Asparagine [extracellular] | several | - | Slc15a1 | -
PHEPHEASNt_EXP_2: Transport of PhePheAsn, Extracellular | H+ [extracellular] + Phenylalanyl-Phenylalaninyl-Asparagine [extracellular] + 0.81107 prot_Q8VEK9 [cytoplasm] -> H+ [cytoplasm] + Phenylalanyl-Phenylalaninyl-Asparagine [cytoplasm] | several | - | Slc15a2 | -
PHEPHEASNt_REV_EXP_2: Transport of PhePheAsn, Extracellular (reversible) | H+ [cytoplasm] + Phenylalanyl-Phenylalaninyl-Asparagine [cytoplasm] + 0.81107 prot_Q8VEK9 [cytoplasm] -> H+ [extracellular] + Phenylalanyl-Phenylalaninyl-Asparagine [extracellular] | several | - | Slc15a2 | -
PHEPHETHRt_EXP_1: Transport of PhePheThr, Extracellular | H+ [extracellular] + Phenylalanyl-Phenylalaninyl-Threonine [extracellular] + 2.34673 prot_Q14BA3 [cytoplasm] -> H+ [cytoplasm] + Phenylalanyl-Phenylalaninyl-Threonine [cytoplasm] | several | - | Slc15a1 | -
PHEPHETHRt_REV_EXP_1: Transport of PhePheThr, Extracellular (reversible) | H+ [cytoplasm] + Phenylalanyl-Phenylalaninyl-Threonine [cytoplasm] + 2.34673 prot_Q14BA3 [cytoplasm] -> H+ [extracellular] + Phenylalanyl-Phenylalaninyl-Threonine [extracellular] | several | - | Slc15a1 | -
PHEPHETHRt_EXP_2: Transport of PhePheThr, Extracellular | H+ [extracellular] + Phenylalanyl-Phenylalaninyl-Threonine [extracellular] + 0.81107 prot_Q8VEK9 [cytoplasm] -> H+ [cytoplasm] + Phenylalanyl-Phenylalaninyl-Threonine [cytoplasm] | several | - | Slc15a2 | -
PHEPHETHRt_REV_EXP_2: Transport of PhePheThr, Extracellular (reversible) | H+ [cytoplasm] + Phenylalanyl-Phenylalaninyl-Threonine [cytoplasm] + 0.81107 prot_Q8VEK9 [cytoplasm] -> H+ [extracellular] + Phenylalanyl-Phenylalaninyl-Threonine [extracellular] | several | - | Slc15a2 | -
PHEPHEt_EXP_1: Transport of PhePhe, Extracellular | H+ [extracellular] + Phenylalanyl-Phenylalanine [extracellular] + 1.27964 prot_Q14BA3 [cytoplasm] -> H+ [cytoplasm] + Phenylalanyl-Phenylalanine [cytoplasm] | several | - | Slc15a1 | -
PHEPHEt_REV_EXP_1: Transport of PhePhe, Extracellular (reversible) | H+ [cytoplasm] + Phenylalanyl-Phenylalanine [cytoplasm] + 1.27964 prot_Q14BA3 [cytoplasm] -> H+ [extracellular] + Phenylalanyl-Phenylalanine [extracellular] | several | - | Slc15a1 | -
PHEPHEt_EXP_2: Transport of PhePhe, Extracellular | H+ [extracellular] + Phenylalanyl-Phenylalanine [extracellular] + 0.116771 prot_Q8VEK9 [cytoplasm] -> H+ [cytoplasm] + Phenylalanyl-Phenylalanine [cytoplasm] | several | - | Slc15a2 | -
PHEPHEt_REV_EXP_2: Transport of PhePhe, Extracellular (reversible) | H+ [cytoplasm] + Phenylalanyl-Phenylalanine [cytoplasm] + 0.116771 prot_Q8VEK9 [cytoplasm] -> H+ [extracellular] + Phenylalanyl-Phenylalanine [extracellular] | several | - | Slc15a2 | -
PHEPROARGt_EXP_1: Transport of PheProArg, Extracellular | H+ [extracellular] + Phenylalanyl-Prolyl-Arginine [extracellular] + 2.07918 prot_Q14BA3 [cytoplasm] -> H+ [cytoplasm] + Phenylalanyl-Prolyl-Arginine [cytoplasm] | several | - | Slc15a1 | -
PHEPROARGt_REV_EXP_1: Transport of PheProArg, Extracellular (reversible) | H+ [cytoplasm] + Phenylalanyl-Prolyl-Arginine [cytoplasm] + 2.07918 prot_Q14BA3 [cytoplasm] -> H+ [extracellular] + Phenylalanyl-Prolyl-Arginine [extracellular] | several | - | Slc15a1 | -
PHEPROARGt_EXP_2: Transport of PheProArg, Extracellular | H+ [extracellular] + Phenylalanyl-Prolyl-Arginine [extracellular] + 0.156634 prot_Q8VEK9 [cytoplasm] -> H+ [cytoplasm] + Phenylalanyl-Prolyl-Arginine [cytoplasm] | several | - | Slc15a2 | -
PHEPROARGt_REV_EXP_2: Transport of PheProArg, Extracellular (reversible) | H+ [cytoplasm] + Phenylalanyl-Prolyl-Arginine [cytoplasm] + 0.156634 prot_Q8VEK9 [cytoplasm] -> H+ [extracellular] + Phenylalanyl-Prolyl-Arginine [extracellular] | several | - | Slc15a2 | -